Zeatin biosynthesis in Enterococcus faecalis ERV93
Subsystem of AGORA2 Enterococcus faecalis ERV93, a genome-scale metabolic model of Enterococcus faecalis ERV93, version 2.01. It holds 3 reactions and 3 genes.

1. 2-Isopentenyl-diphosphate:ATP delta2-isopentenyltransferase
   ATP + Dimethylallyl diphosphate + H+ <=> Isopentenyladenosine-5-triphosphate + Diphosphate  (cytosol)
   Genes: WP_002418388.1 or HMPREF1343_RS15040

2. O-Acetyl-L-serine acetate-lyase (adding N6-substituted adenine)
   O-Acetyl-L-serine + trans-Zeatin <=> Acetate + H+ + Lupinate  (cytosol)
   Genes: WP_002363948.1

3. 2-Isopentenyl-diphosphate:ADP delta2-isopentenyltransferase
   ADP + Dimethylallyl diphosphate + H+ <=> Isopnetenyladenosine-5-diphosphate + Diphosphate  (cytosol)
   Genes: WP_002418388.1 or HMPREF1343_RS15040

Genes: WP_002418388.1, HMPREF1343_RS15040, WP_002363948.1